One subsystem of 1896989.0 (lanl/friendlyNets), a genome-scale metabolic model of Clostridium sp. CAG:354_28_25: 28 reactions and 9 genes.
The model file names no subsystems; reactions are grouped by the subsystem or pathway that their identifiers have in BiGG, VMH, KEGG or MetaCyc, so a group may be only a fragment of its pathway.

reaction | equation | compartment | EC | gene rule | PMID
ATP:CMP phosphotransferase | ATP + CMP + H+ ⇌ ADP + CDP | cytosol | 2.7.4.14, 2.7.4.25 | OKZ60621.1 | -
ATP:CDP phosphotransferase | ATP + CDP → ADP + CTP | cytosol | 2.7.4.6 | - | -
2'-Deoxyuridine 5'-triphosphate:oxydized-thioredoxin 2'-oxidoreductase | trdrd + CTP → trdox + H2O + dCTP | cytosol | 1.17.4.2 | OKZ60759.1 | -
dCTP:cytidine 5'-phosphotransferase | dCTP + Cytidine ⇌ CMP + H+ + dCDP | cytosol | 2.7.1.48 | OKZ60016.1 | -
ATP:dCMP phosphotransferase | dCMP + ATP + H+ ⇌ dCDP + ADP | cytosol | 2.7.4.14, 2.7.4.25 | OKZ60621.1 | -
dCTP:uridine 5'-phosphotransferase | Uridine + dCTP ⇌ H+ + UMP + dCDP | cytosol | 2.7.1.48 | OKZ60016.1 | -
dATP:uridine 5'-phosphotransferase | dATP + Uridine ⇌ UMP + dADP + H+ | cytosol | 2.7.1.48 | OKZ60016.1 | -
dGTP:uridine 5'-phosphotransferase | dGTP + Uridine ⇌ H+ + UMP + dGDP | cytosol | 2.7.1.48 | OKZ60016.1 | -
ATP:UMP phosphotransferase | ATP + H+ + UMP ⇌ ADP + UDP | cytosol | 2.7.4.14, 2.7.4.22, 2.7.4.4 | OKZ60379.1 | -
dUTP:uridine 5'-phosphotransferase | Uridine + dUTP ⇌ H+ + UMP + dUDP | cytosol | 2.7.1.48 | OKZ60016.1 | -
dUTP:cytidine 5'-phosphotransferase | dUTP + Cytidine ⇌ dUDP + CMP + H+ | cytosol | 2.7.1.48 | OKZ60016.1 | -
dGTP:cytidine 5'-phosphotransferase | dGTP + Cytidine ⇌ CMP + H+ + dGDP | cytosol | 2.7.1.48 | OKZ60016.1 | -
dATP:cytidine 5'-phosphotransferase | dATP + Cytidine ⇌ CMP + H+ + dADP | cytosol | 2.7.1.48 | OKZ60016.1 | -
NADPH:oxidized-thioredoxin oxidoreductase | NADPH + H+ + trdox → NADP + trdrd | cytosol | 1.6.4.5, 1.8.1.9 | - | -
2'-Deoxyuridine 5'-triphosphate:oxydized-thioredoxin 2'-oxidoreductase | UTP + trdrd → H2O + dUTP + trdox | cytosol | 1.17.4.2 | OKZ60759.1 | -
dUTP nucleotidohydrolase | H2O + dUTP → PPi + 2 H+ + dUMP | cytosol | 3.6.1.19, 3.6.1.23 | OKZ59640.1 | -
dTTP:uridine 5'-phosphotransferase | TTP + Uridine → dTDP + H+ + UMP | cytosol | 2.7.1.48 | OKZ60016.1 | -
thymidine:phosphate deoxy-alpha-D-ribosyltransferase | Thymidine + Phosphate ⇌ Thymine + deoxyribose-1-phosphate | cytosol | 2.4.2.2, 2.4.2.4 | OKZ59763.1 | -
deoxyuridine:orthophosphate 2-deoxy-D-ribosyltransferase | Deoxyuridine + Phosphate ⇌ Uracil + deoxyribose-1-phosphate | cytosol | 2.4.2.1, 2.4.2.23, 2.4.2.3 | OKZ59763.1 or OKZ59719.1 | -
Uridine:phosphate alpha-D-ribosyltransferase | Phosphate + Uridine ⇌ Uracil + Ribose 1-phosphate | cytosol | 2.4.2.2, 2.4.2.3 | OKZ59763.1 | -
Cytidine:orthophosphate alpha-D-ribosyltransferase | Phosphate + Cytidine ⇌ Cytosine + Ribose 1-phosphate | cytosol | 2.4.2.2 | OKZ59763.1 | -
dTTP:cytidine 5'-phosphotransferase | TTP + Cytidine → CMP + H+ + dTDP | cytosol | 2.7.1.48 | OKZ60016.1 | -
ATP:deoxycitidine 5'-phosphotransferase | Deoxycytidine + ATP → ADP + H+ + dCMP | cytosol | 2.7.1.145, 2.7.1.74 | - | -
dCMP aminohydrolase | H2O + H+ + dCMP → dUMP + NH3 | cytosol | 3.5.4.12 | OKZ60338.1 | -
ATP:UDP phosphotransferase | ATP + UDP → ADP + UTP | cytosol | 2.7.4.6 | - | -
UTP:uridine 5'-phosphotransferase | UTP + Uridine → UDP + H+ + UMP | cytosol | 2.7.1.48 | OKZ60016.1 | -
UTP:L-glutamine amido-ligase (ADP-forming) | H2O + ATP + L-Glutamine + UTP → ADP + Phosphate + L-Glutamate + CTP + 2 H+ | cytosol | 6.3.4.2 | OKZ59716.1 | -
UTP:ammonia ligase(ADP-forming) | ATP + NH3 + UTP → ADP + Phosphate + CTP + 2 H+ | cytosol | 6.3.4.2 | OKZ59716.1 | -

Genes: OKZ60621.1, OKZ60016.1, OKZ60759.1, OKZ60338.1, OKZ59763.1, OKZ59716.1, OKZ60379.1, OKZ59719.1, OKZ59640.1

Subsystem: Pyrimidine metabolism